Pathway: Degradation of aromatic compounds - Pocillopora damicornis (lace coral)
KEGG pathway pdam01220
Organism: Pocillopora damicornis (lace coral) (Eukaryotes > Animals > other Eumetazoa > Cnidarians)
Derived from the reference map by orthology, which does not show that the pathway is active here.
Class: Pathway map

Microorganisms are known to be capable of degrading diverse chemical substances including man-made chemicals in the environment that are mostly aromatic compounds. This diagram illustrates combination patterns of reaction modules for biodegradation of aromatic compounds, consisting of three main types of ring dihydroxylation modules, followed by meta- or ortho-cleavage modules, together with an optional preprocessing module for converting methyl group to carboxyl group on the aromatic ring.

## Reactions
  epsilon-Caprolactone => 6-Hydroxyhexanoic acid. epsilon-Caprolactone + H2O <=> 6-Hydroxyhexanoic acid (R03751, EC 3.1.1.17). Catalysed by gluconolactonase: 113665782.
  6-Hydroxyhexanoic acid => Adipate semialdehyde. 6-Hydroxyhexanoic acid + NADP+ <=> Adipate semialdehyde + NADPH + H+ (R05231, EC 1.1.1.2). Catalysed by alcohol dehydrogenase (NADP+): 113666755, 113678337.
  1-Hydroxymethylnaphthalene => 1-Naphthaldehyde. 1-Hydroxymethylnaphthalene + NAD+ <=> 1-Naphthaldehyde + NADH + H+ (R06917, EC 1.1.1.1). Catalysed by S-(hydroxymethyl)glutathione dehydrogenase / alcohol dehydrogenase: 113673866, 113675058.
  (2-Naphthyl)methanol => 2-Naphthaldehyde. (2-Naphthyl)methanol + NAD+ <=> 2-Naphthaldehyde + NADH + H+ (R06927, EC 1.1.1.1). Catalysed by S-(hydroxymethyl)glutathione dehydrogenase / alcohol dehydrogenase: 113673866, 113675058.
